One subsystem of FuL2_transposed_filled_constrained (YahyaFarooqi/AntiGEM), a genome-scale metabolic model of Bacillus subtilis subsp. subtilis str. 168: 5 reactions and 4 genes.
The model file names no subsystems; reactions are grouped by the subsystem or pathway that their identifiers have in BiGG, VMH, KEGG or MetaCyc, so a group may be only a fragment of its pathway.

- D-Xylulose 5-phosphate → D-Ribulose 5-phosphate in the cytosol. Ribulose 5-phosphate 3-epimerase (EC 5.1.3.1), encoded by rpe [BSU15790]. Rhea 13677, 13680; KEGG R01529; MetaNetX MNXR104083.
- D-Ribulose 5-phosphate → Alpha-D-Ribose 5-phosphate in the cytosol. Ribose-5-phosphate isomerase (EC 5.3.1.6), encoded by rpiB [BSU36920]. MetaNetX MNXR104084.
- D-Erythrose 4-phosphate + D-Fructose 6-phosphate → Glyceraldehyde 3-phosphate + Sedoheptulose 7-phosphate in the cytosol. Transaldolase (EC 2.2.1.2), encoded by tal [BSU37110]. Rhea 17056, 17055; KEGG R01827; MetaNetX MNXR104715.
- Glyceraldehyde 3-phosphate + Sedoheptulose 7-phosphate → Alpha-D-Ribose 5-phosphate + D-Xylulose 5-phosphate in the cytosol. Transketolase (EC 2.2.1.1), encoded by tktA [BSU17890]. MetaNetX MNXR104868.
- D-Fructose 6-phosphate + Glyceraldehyde 3-phosphate → D-Erythrose 4-phosphate + D-Xylulose 5-phosphate in the cytosol. Transketolase (EC 2.2.1.1), encoded by tktA [BSU17890]. Rhea 27627, 27628; KEGG R01830; MetaNetX MNXR104869.

Subsystem: Pentose phosphate pathway